A KEGG organism pathway
Organism: Shigella sp. PIB (Prokaryotes > Bacteria > Enterobacteria > Shigella)
Projected from a reference pathway through KEGG orthologs, so not all of it need apply to this organism.
Only part of this genome's gene assignments is listed here.

## Reaction sequence 1
(1) L-Aspartate => 4-Phospho-L-aspartate. ATP + L-Aspartate <=> ADP + 4-Phospho-L-aspartate (R00480, EC 2.7.2.4). Catalysed by aspartate kinase: lysC (LXH19_20695); bifunctional aspartokinase / homoserine dehydrogenase 1: thrA (LXH19_18785).
(2) 4-Phospho-L-aspartate => L-Aspartate 4-semialdehyde. L-Aspartate 4-semialdehyde + Orthophosphate + NADP+ <=> 4-Phospho-L-aspartate + NADPH + H+ (R02291, EC 1.2.1.11). Catalysed by aspartate-semialdehyde dehydrogenase: asd (LXH19_01605).
(3) L-Aspartate 4-semialdehyde <=> L-Homoserine. L-Homoserine + NAD+ <=> L-Aspartate 4-semialdehyde + NADH + H+ (R01773, EC 1.1.1.3). Catalysed by bifunctional aspartokinase / homoserine dehydrogenase 1: thrA. Alternatively: L-Homoserine + NADP+ <=> L-Aspartate 4-semialdehyde + NADPH + H+ (R01775, EC 1.1.1.3). Catalysed by bifunctional aspartokinase / homoserine dehydrogenase 1: thrA.
(4) L-Homoserine => O-Phospho-L-homoserine. ATP + L-Homoserine <=> ADP + O-Phospho-L-homoserine (R01771, EC 2.7.1.39). Catalysed by homoserine kinase: thrB (LXH19_18780).
(5) O-Phospho-L-homoserine => L-Threonine. O-Phospho-L-homoserine + H2O <=> L-Threonine + Orthophosphate (R01466, EC 4.2.3.1). Catalysed by threonine synthase: thrC (LXH19_18775).

## Reaction sequence 2
(1) 3-Phospho-D-glycerate <=> 3-Phosphonooxypyruvate. 3-Phospho-D-glycerate + NAD+ <=> 3-Phosphonooxypyruvate + NADH + H+ (R01513, EC 1.1.1.95). Catalysed by D-3-phosphoglycerate dehydrogenase / 2-oxoglutarate reductase: serA (LXH19_04270).
(2) 3-Phosphonooxypyruvate <=> O-Phospho-L-serine. O-Phospho-L-serine + 2-Oxoglutarate <=> 3-Phosphonooxypyruvate + L-Glutamate (R04173, EC 2.6.1.52). Catalysed by phosphoserine aminotransferase: serC (LXH19_14080).
(3) O-Phospho-L-serine => L-Serine. O-Phospho-L-serine + H2O <=> L-Serine + Orthophosphate (R00582, EC 3.1.3.3). Catalysed by phosphoserine phosphatase: serB (LXH19_18920).

## Reaction sequence 3
(1) Choline => Betaine aldehyde. Choline + Acceptor <=> Betaine aldehyde + Reduced acceptor (R01025, EC 1.1.99.1). Catalysed by choline dehydrogenase: betA (LXH19_17165).
(2) Betaine aldehyde => Betaine. Betaine aldehyde + NAD+ + H2O <=> Betaine + NADH + 2 H+ (R02565, EC 1.2.1.8). Catalysed by betaine-aldehyde dehydrogenase: betB (LXH19_17160). Alternatively: Betaine aldehyde + NADP+ + H2O <=> Betaine + NADPH + 2 H+ (R02566, EC 1.2.1.8). Catalysed by betaine-aldehyde dehydrogenase: betB.

## Reaction sequence 4 (genes listed for only part of it)
(1) Glycine + Lipoylprotein => [Protein]-S8-aminomethyldihydrolipoyllysine + CO2. Reaction R03425.
(2) [Protein]-S8-aminomethyldihydrolipoyllysine + Tetrahydrofolate <=> Dihydrolipoylprotein + 5,10-Methylenetetrahydrofolate + Ammonia (R04125, EC 2.1.2.10). Catalysed by glycine cleavage system T protein (aminomethyltransferase): gcvT (LXH19_04320).
(3) Dihydrolipoylprotein => Lipoylprotein. Dihydrolipoylprotein + NAD+ <=> Lipoylprotein + NADH + H+ (R03815, EC 1.8.1.4). Catalysed by dihydrolipoyl dehydrogenase: lpdA (LXH19_18200).
(4) From the substrate of step 2: Glycine + Tetrahydrofolate => Ammonia + 5,10-Methylenetetrahydrofolate. Glycine + Tetrahydrofolate + NAD+ <=> 5,10-Methylenetetrahydrofolate + Ammonia + CO2 + NADH + H+ (R01221, EC 1.4.1.27). Catalysed by dihydrolipoyl dehydrogenase: lpdA; glycine cleavage system T protein (aminomethyltransferase): gcvT; glycine cleavage system H protein: gcvH (LXH19_04325).

## Further reactions
* Glycine <=> L-Serine. 5,10-Methylenetetrahydrofolate + Glycine + H2O <=> Tetrahydrofolate + L-Serine (R00945, EC 2.1.2.1). Catalysed by glycine hydroxymethyltransferase: glyA (LXH19_06055).
* L-Serine => Pyruvate. L-Serine <=> Pyruvate + Ammonia (R00220, EC 4.3.1.17, 4.3.1.19). Catalysed by L-serine dehydratase: tdcG (LXH19_03140), sdaB (LXH19_04940), sdaA (LXH19_09885); threonine dehydratase: tdcB (LXH19_03115), ilvA (LXH19_22020).
* L-Threonine <=> Glycine. L-Threonine <=> Glycine + Acetaldehyde (R00751, EC 4.1.2.48). Catalysed by threonine aldolase: ltaE (LXH19_14270).
* Glycine <=> L-2-Amino-3-oxobutanoic acid. Acetyl-CoA + Glycine <=> CoA + L-2-Amino-3-oxobutanoic acid (R00371, EC 2.3.1.29). Catalysed by glycine C-acetyltransferase: kbl (LXH19_00490).
* Aminoacetone => Methylglyoxal. Aminoacetone + H2O + Oxygen <=> Methylglyoxal + Ammonia + Hydrogen peroxide (R02529, EC 1.4.3.21). Catalysed by primary-amine oxidase: tynA (LXH19_11915).
* Glycine <=> L-Allothreonine. L-Allothreonine <=> Glycine + Acetaldehyde (R06171, EC 4.1.2.48). Catalysed by threonine aldolase: ltaE.
* L-Allothreonine => L-2-Amino-3-oxobutanoic acid. L-Allothreonine + NADP+ <=> L-2-Amino-3-oxobutanoic acid + NADPH + H+ (R10851, EC 1.1.1.381). Catalysed by 3-hydroxy acid dehydrogenase / malonic semialdehyde reductase: ydfG (LXH19_11115).
* L-Threonine => 2-Oxobutanoate. L-Threonine <=> 2-Oxobutanoate + Ammonia (R00996, EC 4.3.1.19). Catalysed by threonine dehydratase: tdcB, ilvA.
* L-Threonine => L-2-Amino-3-oxobutanoic acid. L-Threonine + NAD+ <=> L-2-Amino-3-oxobutanoic acid + NADH + H+ (R01465, EC 1.1.1.103). Catalysed by threonine 3-dehydrogenase: tdh (LXH19_00495).
* L-Serine <=> D-Serine (R00589, EC 5.1.1.10). Catalysed by amino-acid racemase: ygeA (LXH19_04725).
* D-Serine <=> Pyruvate. D-Serine <=> Pyruvate + Ammonia (R00221, EC 4.3.1.18). Catalysed by D-serine dehydratase: dsdA (LXH19_07235).
* L-Serine => Phosphatidylserine. CDP-diacylglycerol + L-Serine <=> CMP + Phosphatidylserine (R01800, EC 2.7.8.8). Catalysed by CDP-diacylglycerol---serine O-phosphatidyltransferase: pssA (LXH19_05870).
* L-Serine => L-Tryptophan. L-Serine + Indoleglycerol phosphate <=> L-Tryptophan + D-Glyceraldehyde 3-phosphate + H2O (R02722, EC 4.2.1.20). Catalysed by tryptophan synthase alpha chain: trpA (LXH19_12420); tryptophan synthase beta chain: trpB (LXH19_12415).
* D-Glycerate <=> Hydroxypyruvate. D-Glycerate + NAD+ <=> Hydroxypyruvate + NADH + H+ (R01388, EC 1.1.1.81). Catalysed by glyoxylate/hydroxypyruvate/2-ketogluconate reductase: ghrB (LXH19_00875); glyoxylate/hydroxypyruvate reductase: ghrA (LXH19_13515).
* D-Glycerate <=> Hydroxypyruvate. D-Glycerate + NADP+ <=> Hydroxypyruvate + NADPH + H+ (R01392, EC 1.1.1.79, 1.1.1.81). Catalysed by glyoxylate/hydroxypyruvate/2-ketogluconate reductase: ghrB; glyoxylate/hydroxypyruvate reductase: ghrA.
* D-Glycerate => 2-Phospho-D-glycerate. D-Glycerate + ATP <=> 2-Phospho-D-glycerate + ADP (R08572, EC 2.7.1.165). Catalysed by glycerate 2-kinase: garK (LXH19_03085), glxK (LXH19_16140).
* 2-Phospho-D-glycerate <=> 3-Phospho-D-glycerate (R01518, EC 5.4.2.11, 5.4.2.12). Catalysed by 2,3-bisphosphoglycerate-dependent phosphoglycerate mutase: gpmA (LXH19_15115); 2,3-bisphosphoglycerate-independent phosphoglycerate mutase: gpmM (LXH19_00515); 2,3-bisphosphoglycerate-dependent phosphoglycerate mutase: gpmB (LXH19_18835).

This pathway is Glycine, serine and threonine metabolism - Shigella sp. PIB.
KEGG pathway shig00260
Class: Metabolism > Amino acid metabolism

Serine is derived from 3-phospho-D-glycerate, an intermediate of glycolysis, and glycine is derived from serine. Threonine is an essential amino acid, which animals cannot synthesize. In bacteria and plants, threonine is derived from aspartate.

## Modules complete in this genome
* Serine biosynthesis, glycerate-3P => serine (M00020)
* Threonine biosynthesis, aspartate => homoserine => threonine (M00018)
* Betaine biosynthesis, choline => betaine (M00555)
